SRR9275158.asm1 (Gibbons-Lab/2021_microbiome_course_data): Fatty acid synthesis
Organism: an organism or community that the file does not name
4 reactions and 7 genes.
The model file names no subsystems; reactions are grouped by the subsystem or pathway that their identifiers have in BiGG, VMH, KEGG or MetaCyc, so a group may be only a fragment of its pathway.

1. Fatty acid biosynthesis (n-C14:1)
   Dodecanoyl-ACP (n-C12:0ACP) + 2 H+ + Malonyl-[acyl-carrier protein] + NADPH => Acyl carrier protein + CO2 + H2O + NADP+ + Cis-tetradec-7-enoyl-[acyl-carrier protein] (n-C14:1)  (cytosol)
   Genes: (k141_118_35 and k141_177_80 and k141_50_13 and k141_98_114) or (k141_177_80 and k141_50_13 and k141_69_70 and k141_98_114)

2. B-ketoacyl synthetase (octadecanoate), EC 2.3.1.41
   Acetyl-CoA + 23 H+ + 8 Malonyl CoA + 16 NADPH => 8 CO2 + 9 CoA + 7 H2O + 16 NADP+ + Octadecanoate (n-C18:0)  (cytosol)
   Genes: (k141_118_35 and k141_118_87 and k141_177_80 and k141_50_13) or (k141_115_29 and k141_118_35 and k141_118_87 and k141_177_80 and k141_50_13)

3. B-ketoacyl synthetase (n-C18:1)
   Acetyl-CoA + 22 H+ + 8 Malonyl CoA + 15 NADPH => 8 CO2 + 9 CoA + 7 H2O + 15 NADP+ + Octadecenoate (n-C18:1)  (cytosol)
   Genes: (k141_118_35 and k141_118_87 and k141_177_80 and k141_50_13) or (k141_115_29 and k141_118_35 and k141_118_87 and k141_177_80 and k141_50_13)

4. B-ketoacyl synthetase (n-C16:1)
   Acetyl-CoA + 19 H+ + 7 Malonyl CoA + 13 NADPH => 7 CO2 + 8 CoA + 6 H2O + Hexadecenoate (n-C16:1) + 13 NADP+  (cytosol)
   Genes: (k141_118_35 and k141_118_87 and k141_177_80 and k141_50_13) or (k141_115_29 and k141_118_35 and k141_118_87 and k141_177_80 and k141_50_13)

Genes: k141_118_35, k141_177_80, k141_50_13, k141_98_114, k141_69_70, k141_118_87, k141_115_29